One subsystem of BiGGr 562_33466, a genome-scale metabolic model of Escherichia coli (genome 562.33466): 22 reactions and 23 genes.
The model file names no subsystems; reactions are grouped by the subsystem or pathway that their identifiers have in BiGG, VMH, KEGG or MetaCyc, so a group may be only a fragment of its pathway.

1. Tetraacyldisaccharide 4'kinase, EC 2.7.1.130
   ATP(4-) + 2,3,2',3'-tetrakis(3-hydroxytetradecanoyl)-alpha-D-glucosaminyl-1,6-beta-D-glucosamine 1-phosphate(2-) => ADP(3-) + hydron + lipid IVA(4-)  (cytosol)
   Genes: DIPFPMMO_03538

2. D-glycero-D-manno-hepose 1-phosphate adenyltransferase, EC 2.7.7.70
   ATP(4-) + D-glycero-beta-D-manno-heptose 1-phosphate(2-) + hydron => ADP-D-glycero-beta-D-manno-heptose(2-) + diphosphate(3-)  (cytosol)
   Genes: DIPFPMMO_01175

3. ADP-D-glycero-D-manno-heptose epimerase, EC 5.1.3.20
   ADP-D-glycero-beta-D-manno-heptose(2-) => ADP-L-glycero-beta-D-manno-heptose(2-)  (cytosol)
   Genes: DIPFPMMO_01750

4. heptosyltransferase I (LPS core synthesis), EC 2.4
   ADP-L-glycero-beta-D-manno-heptose(2-) + (Kdo)2-lipid A(6-) (E. coli) => ADP(3-) + hydron + heptosyl-(KDO)2-lipid A(6-)  (cytosol)
   Genes: DIPFPMMO_01752

5. 3-deoxy-D-manno-octulosonic acid transferase, EC 2.4.99.12
   CMP-3-deoxy-beta-D-manno-octulosonate(2-) + lipid IVA(4-) => cytidine 5'-monophosphate(2-) + hydron + (KDO)-lipid IVA(5-)  (cytosol)
   Genes: DIPFPMMO_01762

6. 3-deoxy-D-manno-octulosonic acid transferase, EC 2.4.99.13
   CMP-3-deoxy-beta-D-manno-octulosonate(2-) + (KDO)-lipid IVA(5-) => cytidine 5'-monophosphate(2-) + hydron + (KDO)2-lipid IVA(6-)  (cytosol)
   Genes: DIPFPMMO_01762

7. sedoheptulose 7-phosphate isomerase, EC 5.3.1.28
   sedoheptulose 7-phosphate(2-) => D-glycero-D-manno-heptose 7-phosphate(2-)  (cytosol)
   Genes: DIPFPMMO_02817

8. D-glycero-D-manno-heptose 7-phosphate kinase
   ATP(4-) + D-glycero-D-manno-heptose 7-phosphate(2-) => ADP(3-) + D-glycero-beta-D-manno-heptose 1,7-bisphosphate(4-) + hydron  (cytosol)
   Genes: DIPFPMMO_01175

9. D-glycero-D-manno-heptose 1,7-bisphosphate phosphatase
   D-glycero-beta-D-manno-heptose 1,7-bisphosphate(4-) + H2O => D-glycero-beta-D-manno-heptose 1-phosphate(2-) + phosphate  (cytosol)
   Genes: DIPFPMMO_02771

10. 3-deoxy -D-manno-octulosonic -acid 8-phosphate synthase, EC 2.5.1.55
   aldehydo-D-arabinose 5-phosphate(2-) + H2O + phosphonatoenolpyruvate => 3-deoxy-alpha-D-manno-2-octulosonate-8-phosphate(3-) + phosphate  (cytosol)
   Genes: DIPFPMMO_03816

11. 3-deoxy-manno-octulosonate-8-phosphatase, EC 3.1.3.45
   H2O + 3-deoxy-alpha-D-manno-2-octulosonate-8-phosphate(3-) => 3-deoxy-alpha-D-manno-oct-2-ulosonate + phosphate  (cytosol)
   Genes: DIPFPMMO_01322

12. 3-deoxy-manno-octulosonate cytidylyltransferase, EC 2.7.7.38
   CTP(4-) + 3-deoxy-alpha-D-manno-oct-2-ulosonate => CMP-3-deoxy-beta-D-manno-octulosonate(2-) + diphosphate(3-)  (cytosol)
   Genes: DIPFPMMO_03541

13. UDP-3-O-acetylglucosamine deacetylase, EC 3.5.1.108
   H2O + UDP-3-O-[(3R)-3-hydroxytetradecanoyl]-N-acetylglucosamine(2-) => acetate + UDP-3-O-[(3R)-3-hydroxytetradecanoyl]-alpha-D-glucosamine(1-)  (cytosol)
   Genes: DIPFPMMO_02668

14. lipid A transport via ABC system (periplasm)
   ATP(4-) [cytosol] + H2O [cytosol] + (Kdo)2-lipid A(6-) (E. coli) [cytosol] => ADP(3-) [cytosol] + hydron [cytosol] + (Kdo)2-lipid A(6-) (E. coli) [periplasm] + phosphate [cytosol]
   Genes: DIPFPMMO_03537

15. lipid A transport via ABC system (periplasm to extracellular)
   ATP(4-) [cytosol] + H2O [cytosol] + (Kdo)2-lipid A(6-) (E. coli) [periplasm] => ADP(3-) [cytosol] + hydron [cytosol] + (Kdo)2-lipid A(6-) (E. coli) [extracellular space] + phosphate [cytosol]
   Genes: DIPFPMMO_02430 and DIPFPMMO_02429 and DIPFPMMO_01323 and DIPFPMMO_01325 and DIPFPMMO_01324 and DIPFPMMO_02629 and DIPFPMMO_03259

16. enterobacterial common antigen transferase (flippase, cytoplasm to periplasm)
   alpha-D-FucNAc4-(1->4)-beta-D-ManNAcA-(1->4)-D-GlcNAc-undecaprenyl diphosphate(3-) [cytosol] => alpha-D-FucNAc4-(1->4)-beta-D-ManNAcA-(1->4)-D-GlcNAc-undecaprenyl diphosphate(3-) [periplasm]
   Genes: DIPFPMMO_01938

17. UDP-glucuronate C-4'' decarboxylase, EC 1.1.1.305
   NAD(1-) + UDP-alpha-D-glucuronate(3-) => CO2 + NADH(2-) + UDP-beta-L-threo-pentopyranos-4-ulose(2-)  (cytosol)
   Genes: DIPFPMMO_00354

18. UDP-4''-ketopentose:UDP-4-amino-4-deoxy-L-arabinose aminotransferase, EC 2.6.1.87
   L-glutamate(1-) + UDP-beta-L-threo-pentopyranos-4-ulose(2-) <=> 2-oxoglutarate(2-) + UDP-4-amino-4-deoxy-beta-L-arabinopyranose(1-)  (cytosol)
   Genes: DIPFPMMO_00352

19. UDP-L-Ara4N formyltransferase, EC 2.1.2.13
   (6R)-10-formyltetrahydrofolate(2-) + UDP-4-amino-4-deoxy-beta-L-arabinopyranose(1-) => hydron + (6S)-5,6,7,8-tetrahydrofolate(2-) + UDP-4-deoxy-4-formamido-beta-L-arabinopyranose(2-)  (cytosol)
   Genes: DIPFPMMO_00354

20. undecaprenyl phosphate transport (cytoplasm to periplasm)
   ditrans,polycis-undecaprenyl phosphate(2-) [periplasm] => ditrans,polycis-undecaprenyl phosphate(2-) [cytosol]

21. KDO(2)-lipid IV A transport via ABC system (periplasm to extracellular)
   ATP(4-) [cytosol] + H2O [cytosol] + (KDO)2-lipid IVA(6-) [periplasm] => ADP(3-) [cytosol] + hydron [cytosol] + (KDO)2-lipid IVA(6-) [extracellular space] + phosphate [cytosol]
   Genes: DIPFPMMO_02430 and DIPFPMMO_02429 and DIPFPMMO_01323 and DIPFPMMO_01325 and DIPFPMMO_01324 and DIPFPMMO_02629 and DIPFPMMO_03259

22. 3-hydroxybenzoyl-CoA thioesterase
   3-hydroxybenzoyl-CoA(4-) + H2O => 3-hydroxybenzoic acid + coenzyme A(4-)  (cytosol)
   Genes: DIPFPMMO_03215

Subsystem: Lipopolysaccharide Biosynthesis / Recycling